Glycerophospholipid metabolism in Planktomarina temperata RCA23
Subsystem of KBase model GCF_000738435.1, a genome-scale metabolic model of Planktomarina temperata RCA23. It holds 104 reactions and 14 genes.
The model file names no subsystems; reactions are grouped by the subsystem or pathway that their identifiers have in BiGG, VMH, KEGG or MetaCyc, so a group may be only a fragment of its pathway.

1. Lysophospholipase L1 (2-acylglycerophosphoethanolamine, n-C16:1) (periplasm), EC 3.1.1.5
   H2O + 1-Acyl-sn-glycero-3-phosphoethanolamine hexadec-9-enoyl ⇌ H+ + Glycerophosphoethanolamine + hexadecenoate  (cytosol)
   Genes: RCA23_RS05120

2. Lysophospholipase L2 (2-acylglycerophosphoethanolamine, n-C12:0), EC 3.1.1.5
   H2O + 2-Acyl-sn-glycero-3-phosphoethanolamine dodecanoyl ⇌ H+ + Glycerophosphoethanolamine + ddca  (cytosol)
   Genes: RCA23_RS05120

3. Lysophospholipase L1 (2-acylglycerophosphoethanolamine, n-C18:1) (periplasm), EC 3.1.1.5
   H2O + L-2-Lysophosphatidylethanolamine ⇌ H+ + Glycerophosphoethanolamine + octadecenoate  (cytosol)
   Genes: RCA23_RS05120

4. Lysophospholipase L2 (2-acylglycerophosphoethanolamine, n-C16:0), EC 3.1.1.5
   H2O + 2-Acyl-sn-glycero-3-phosphoethanolamine (n-C16:0) ⇌ H+ + Palmitate + Glycerophosphoethanolamine  (cytosol)
   Genes: RCA23_RS05120

5. Lysophospholipase L1 (2-acylglycerophosphotidate, n-C16:0) (periplasm), EC 3.1.1.5
   H2O + 1-hexadecanoyl-sn-glycerol 3-phosphate ⇌ 2 H+ + Glycerol-3-phosphate + Palmitate  (cytosol)
   Genes: RCA23_RS05120

6. Lysophospholipase L2 (2-acylglycerophosphotidate, n-C12:0), EC 3.1.1.5
   H2O + 2-dodecanoyl-sn-glycerol 3-phosphate ⇌ 2 H+ + Glycerol-3-phosphate + ddca  (cytosol)
   Genes: RCA23_RS05120

7. Lysophospholipase L1 (2-acylglycerophosphotidate, n-C12:0) (periplasm), EC 3.1.1.5
   H2O + 1-dodecanoyl-sn-glycerol 3-phosphate ⇌ H+ + Glycerol-3-phosphate + ddca  (cytosol)
   Genes: RCA23_RS05120

8. Lysophospholipase L2 (2-acylglycerophosphotidate, n-C18:1), EC 3.1.1.5
   H2O + 2-octadec-11-enoyl-sn-glycerol 3-phosphate ⇌ 2 H+ + Glycerol-3-phosphate + octadecenoate  (cytosol)
   Genes: RCA23_RS05120

9. Lysophospholipase L1 (2-acylglycerophosphotidate, n-C18:1) (periplasm), EC 3.1.1.5
   H2O + 1-octadec-11-enoyl-sn-glycerol 3-phosphate ⇌ 2 H+ + Glycerol-3-phosphate + octadecenoate  (cytosol)
   Genes: RCA23_RS05120

10. sn-Glycerol-3-phosphate:NADP+ 2-oxidoreductase, EC 1.1.1.94
   NADP + Glycerol-3-phosphate ⇌ NADPH + H+ + Glycerone-phosphate  (cytosol)
   Genes: RCA23_RS15020

11. sn-Glycerol-3-phosphate:NAD+ 2-oxidoreductase, EC 1.1.1.8, 1.1.1.94
   NAD + Glycerol-3-phosphate ⇌ NADH + H+ + Glycerone-phosphate  (cytosol)
   Genes: RCA23_RS15020

12. sn-Glycerol-3-phosphate:(acceptor) 2-oxidoreductase, EC 1.1.5.3, 1.1.99.5
   FAD + H+ + Glycerol-3-phosphate ⇌ Glycerone-phosphate + FADH2  (cytosol)
   Genes: RCA23_RS11560

13. glycerol-3-phosphate acyltransferase (C18:0), EC 2.3.1.15
   H+ + Glycerol-3-phosphate + Octadecanoyl-ACP → ACP + 1-octadecanoyl-sn-glycerol 3-phosphate  (cytosol)
   Genes: RCA23_RS08550 and RCA23_RS02880

14. Lysophospholipase L1 (2-acylglycerophosphotidate, n-C18:0) (periplasm), EC 3.1.1.5
   H2O + 1-octadecanoyl-sn-glycerol 3-phosphate ⇌ H+ + Glycerol-3-phosphate + ocdca  (cytosol)
   Genes: RCA23_RS05120

15. Phosphatidylglycerol synthase (n-C16:0), EC 2.7.8.5
   Glycerol-3-phosphate + CDP-1,2-dihexadecanoylglycerol ⇌ CMP + Phosphatidylglycerophosphate dihexadecanoyl  (cytosol)
   Genes: RCA23_RS02835

16. phosphatidylglycerol phosphate phosphatase (n-C16:0), EC 3.1.3.27
   H2O + Phosphatidylglycerophosphate dihexadecanoyl → Phosphate + H+ + Phosphatidylglycerol dihexadecanoyl  (cytosol)
   Genes: RCA23_RS08040

17. Phosphatidylglycerol synthase (n-C18:1), EC 2.7.8.5
   Glycerol-3-phosphate + CDP-1,2-dioctadec-11-enoylglycerol ⇌ CMP + Phosphatidylglycerophosphate dioctadec-11-enoyl  (cytosol)
   Genes: RCA23_RS02835

18. phosphatidylglycerol phosphate phosphatase (n-C18:1), EC 3.1.3.27
   H2O + Phosphatidylglycerophosphate dioctadec-11-enoyl → Phosphate + H+ + Phosphatidylglycerol dioctadec-11-enoyl  (cytosol)
   Genes: RCA23_RS08040

19. Lysophospholipase L2 (2-acylglycerophosphotidate, n-C18:0), EC 3.1.1.5
   H2O + 2-octadecanoyl-sn-glycerol 3-phosphate ⇌ 2 H+ + Glycerol-3-phosphate + ocdca  (cytosol)
   Genes: RCA23_RS05120

20. Lysophospholipase L2 (2-acylglycerophosphotidate, n-C16:1), EC 3.1.1.5
   H2O + 2-hexadec-9-enoyl-sn-glycerol 3-phosphate ⇌ 2 H+ + Glycerol-3-phosphate + hexadecenoate  (cytosol)
   Genes: RCA23_RS05120

21. glycerol-3-phosphate acyltransferase (C12:0), EC 2.3.1.15
   Glycerol-3-phosphate + Dodecanoyl-ACP → ACP + 1-dodecanoyl-sn-glycerol 3-phosphate  (cytosol)
   Genes: RCA23_RS08550 and RCA23_RS02880

22. 1-tetradecanoyl-sn-glycerol 3-phosphate O-acyltransferase (n-C12:0), EC 2.3.1.51
   H+ + Dodecanoyl-ACP + 1-dodecanoyl-sn-glycerol 3-phosphate → ACP + 1,2-didodecanoyl-sn-glycerol 3-phosphate  (cytosol)
   Genes: RCA23_RS06560

23. CDP-diacylglycerol synthetase (n-C12:0), EC 2.7.7.41
   CTP + 1,2-didodecanoyl-sn-glycerol 3-phosphate ⇌ PPi + H+ + CDP-1,2-didodecanoylglycerol  (cytosol)
   Genes: RCA23_RS07760

24. Phosphatidylserine syntase (n-C12:0), EC 2.7.8.8
   L-Serine + CDP-1,2-didodecanoylglycerol → CMP + 2 H+ + phosphatidylserine didodecanoyl  (cytosol)
   Genes: RCA23_RS11085

25. Phosphatidylserine decarboxylase (n-C12:0), EC 4.1.1.65
   2 H+ + phosphatidylserine didodecanoyl ⇌ CO2 + phosphatidylethanolamine didodecanoyl  (cytosol)
   Genes: RCA23_RS11070

26. Phosphatidylglycerol synthase (n-C12:0), EC 2.7.8.5
   Glycerol-3-phosphate + CDP-1,2-didodecanoylglycerol ⇌ CMP + Phosphatidylglycerophosphate didodecanoyl  (cytosol)
   Genes: RCA23_RS02835

27. phosphatidylglycerol phosphate phosphatase (n-C14:0), EC 3.1.3.27
   H2O + Phosphatidylglycerophosphate didodecanoyl → Phosphate + H+ + Phosphatidylglycerol didodecanoyl  (cytosol)
   Genes: RCA23_RS08040

28. diacylglycerol kinase (n-C12:0), EC 2.7.1.107
   ATP + 1,2-Diacyl-sn-glycerol didodecanoyl ⇌ ADP + 1,2-didodecanoyl-sn-glycerol 3-phosphate  (cytosol)
   Genes: RCA23_RS11075

29. Phosphatidylglycerol synthase (n-C18:0), EC 2.7.8.5
   Glycerol-3-phosphate + CDP-1,2-dioctadecanoylglycerol ⇌ CMP + Phosphatidylglycerophosphate dioctadecanoyl  (cytosol)
   Genes: RCA23_RS02835

30. phosphatidylglycerol phosphate phosphatase (n-C18:0), EC 3.1.3.27
   H2O + Phosphatidylglycerophosphate dioctadecanoyl → Phosphate + H+ + Phosphatidylglycerol dioctadecanoyl  (cytosol)
   Genes: RCA23_RS08040

31. Lysophospholipase L2 (2-acylglycerophosphotidate, n-C16:0), EC 3.1.1.5
   H2O + 2-hexadecanoyl-sn-glycerol 3-phosphate ⇌ 2 H+ + Glycerol-3-phosphate + Palmitate  (cytosol)
   Genes: RCA23_RS05120

32. glycerol-3-phosphate acyltransferase (C14:0), EC 2.3.1.15
   Glycerol-3-phosphate + Myristoyl-ACP → ACP + 1-tetradecanoyl-sn-glycerol 3-phosphate  (cytosol)
   Genes: RCA23_RS08550 and RCA23_RS02880

33. 1-tetradecanoyl-sn-glycerol 3-phosphate O-acyltransferase (n-C14:0), EC 2.3.1.51
   H+ + Myristoyl-ACP + 1-tetradecanoyl-sn-glycerol 3-phosphate → ACP + 1,2-ditetradecanoyl-sn-glycerol 3-phosphate  (cytosol)
   Genes: RCA23_RS06560

34. CDP-diacylglycerol synthetase (n-C14:0), EC 2.7.7.41
   CTP + 1,2-ditetradecanoyl-sn-glycerol 3-phosphate ⇌ PPi + H+ + CDP-1,2-ditetradecanoylglycerol  (cytosol)
   Genes: RCA23_RS07760

35. Phosphatidylserine syntase (n-C14:0), EC 2.7.8.8
   L-Serine + CDP-1,2-ditetradecanoylglycerol → CMP + 2 H+ + phosphatidylserine ditetradecanoyl  (cytosol)
   Genes: RCA23_RS11085

36. Phosphatidylserine decarboxylase (n-C14:0), EC 4.1.1.65
   2 H+ + phosphatidylserine ditetradecanoyl ⇌ CO2 + phosphatidylethanolamine ditetradecanoyl  (cytosol)
   Genes: RCA23_RS11070

37. Phosphatidylglycerol synthase (n-C14:0), EC 2.7.8.5
   Glycerol-3-phosphate + CDP-1,2-ditetradecanoylglycerol ⇌ CMP + Phosphatidylglycerophosphate ditetradecanoyl  (cytosol)
   Genes: RCA23_RS02835

38. phosphatidylglycerol phosphate phosphatase (n-C14:0), EC 3.1.3.27
   H2O + Phosphatidylglycerophosphate ditetradecanoyl → Phosphate + H+ + Phosphatidylglycerol ditetradecanoyl  (cytosol)
   Genes: RCA23_RS08040

39. diacylglycerol kinase (n-C14:0), EC 2.7.1.107
   ATP + 1,2-Diacyl-sn-glycerol ditetradecanoyl ⇌ ADP + 1,2-ditetradecanoyl-sn-glycerol 3-phosphate  (cytosol)
   Genes: RCA23_RS11075

40. Lysophospholipase L1 (2-acylglycerophosphotidate, n-C14:0) (periplasm), EC 3.1.1.5
   H2O + 1-tetradecanoyl-sn-glycerol 3-phosphate ⇌ H+ + Glycerol-3-phosphate + Myristic acid  (cytosol)
   Genes: RCA23_RS05120

41. glycerol-3-phosphate acyltransferase (C18:1), EC 2.3.1.15
   2 H+ + Glycerol-3-phosphate + Octadecenoyl-ACP → ACP + 1-octadec-11-enoyl-sn-glycerol 3-phosphate  (cytosol)
   Genes: RCA23_RS08550 and RCA23_RS02880

42. 1-octadec-7-enoyl-sn-glycerol 3-phosphate O-acyltransferase (n-C18:1), EC 2.3.1.51
   H+ + Octadecenoyl-ACP + 1-octadec-11-enoyl-sn-glycerol 3-phosphate → ACP + 1,2-dioctadec-11-enoyl-sn-glycerol 3-phosphate  (cytosol)
   Genes: RCA23_RS06560

43. diacylglycerol kinase (n-C18:1), EC 2.7.1.107
   ATP + 1,2-Diacyl-sn-glycerol dioctadec-11-enoyl ⇌ ADP + 1,2-dioctadec-11-enoyl-sn-glycerol 3-phosphate  (cytosol)
   Genes: RCA23_RS11075

44. CDP-diacylglycerol synthetase (n-C18:1), EC 2.7.7.41
   CTP + 1,2-dioctadec-11-enoyl-sn-glycerol 3-phosphate ⇌ PPi + H+ + CDP-1,2-dioctadec-11-enoylglycerol  (cytosol)
   Genes: RCA23_RS07760

45. Phosphatidylserine syntase (n-C18:1), EC 2.7.8.8
   L-Serine + CDP-1,2-dioctadec-11-enoylglycerol → CMP + 2 H+ + phosphatidylserine dioctadec-11-enoyl  (cytosol)
   Genes: RCA23_RS11085

46. Phosphatidylserine decarboxylase (n-C18:1), EC 4.1.1.65
   2 H+ + phosphatidylserine dioctadec-11-enoyl ⇌ CO2 + phosphatidylethanolamine dioctadec-11-enoyl  (cytosol)
   Genes: RCA23_RS11070

47. Phosphatidylglycerol synthase (n-C14:1), EC 2.7.8.5
   Glycerol-3-phosphate + CDP-1,2-ditetradec-7-enoylglycerol ⇌ CMP + Phosphatidylglycerophosphate ditetradec-7-enoyl  (cytosol)
   Genes: RCA23_RS02835

48. phosphatidylglycerol phosphate phosphatase (n-C14:1), EC 3.1.3.27
   H2O + Phosphatidylglycerophosphate ditetradec-7-enoyl → Phosphate + H+ + Phosphatidylglycerol ditetradec-7-enoyl  (cytosol)
   Genes: RCA23_RS08040

49. Lysophospholipase L2 (2-acylglycerophosphotidate, n-C14:0), EC 3.1.1.5
   H2O + 2-tetradecanoyl-sn-glycerol 3-phosphate ⇌ 2 H+ + Glycerol-3-phosphate + Myristic acid  (cytosol)
   Genes: RCA23_RS05120

50. glycerol-3-phosphate acyltransferase (C14:1), EC 2.3.1.15
   2 H+ + Glycerol-3-phosphate + Tetradecenoyl-ACP → ACP + 1-tetradec-7-enoyl-sn-glycerol 3-phosphate  (cytosol)
   Genes: RCA23_RS08550 and RCA23_RS02880

51. Lysophospholipase L1 (2-acylglycerophosphotidate, n-C14:1) (periplasm), EC 3.1.1.5
   H2O + 1-tetradec-7-enoyl-sn-glycerol 3-phosphate → 2 H+ + Glycerol-3-phosphate + tetradecenoate  (cytosol)
   Genes: RCA23_RS05120

52. glycerol-3-phosphate acyltransferase (C16:1), EC 2.3.1.15
   2 H+ + Glycerol-3-phosphate + Hexadecenoyl-ACP → ACP + 1-hexadec-9-enoyl-sn-glycerol 3-phosphate  (cytosol)
   Genes: RCA23_RS08550 and RCA23_RS02880

53. 1-hexadec-7-enoyl-sn-glycerol 3-phosphate O-acyltransferase (n-C16:1), EC 2.3.1.51
   H+ + Hexadecenoyl-ACP + 1-hexadec-9-enoyl-sn-glycerol 3-phosphate → ACP + 1,2-dihexadec-9-enoyl-sn-glycerol 3-phosphate  (cytosol)
   Genes: RCA23_RS06560

54. CDP-diacylglycerol synthetase (n-C16:1), EC 2.7.7.41
   CTP + 1,2-dihexadec-9-enoyl-sn-glycerol 3-phosphate ⇌ PPi + H+ + CDP-1,2-dihexadec-9-enoylglycerol  (cytosol)
   Genes: RCA23_RS07760

55. Phosphatidylserine syntase (n-C16:1), EC 2.7.8.8
   L-Serine + CDP-1,2-dihexadec-9-enoylglycerol → CMP + 2 H+ + phosphatidylserine dihexadec-9-enoyl  (cytosol)
   Genes: RCA23_RS11085

56. Phosphatidylserine decarboxylase (n-C16:1), EC 4.1.1.65
   2 H+ + phosphatidylserine dihexadec-9-enoyl ⇌ CO2 + phosphatidylethanolamine dihexadec-9enoyl  (cytosol)
   Genes: RCA23_RS11070

57. Phosphatidylglycerol synthase (n-C16:1), EC 2.7.8.5
   Glycerol-3-phosphate + CDP-1,2-dihexadec-9-enoylglycerol ⇌ CMP + Phosphatidylglycerophosphate dihexadec-9-enoyl  (cytosol)
   Genes: RCA23_RS02835

58. phosphatidylglycerol phosphate phosphatase (n-C16:1), EC 3.1.3.27
   H2O + Phosphatidylglycerophosphate dihexadec-9-enoyl → Phosphate + H+ + Phosphatidylglycerol dihexadec-9-enoyl  (cytosol)
   Genes: RCA23_RS08040

59. diacylglycerol kinase (n-C16:1), EC 2.7.1.107
   ATP + 1,2-Diacyl-sn-glycerol dihexadec-9-enoyl ⇌ ADP + 1,2-dihexadec-9-enoyl-sn-glycerol 3-phosphate  (cytosol)
   Genes: RCA23_RS11075

60. Lysophospholipase L1 (2-acylglycerophosphotidate, n-C16:1) (periplasm), EC 3.1.1.5
   H2O + 1-hexadec-9-enoyl-sn-glycerol 3-phosphate ⇌ 2 H+ + Glycerol-3-phosphate + hexadecenoate  (cytosol)
   Genes: RCA23_RS05120

61. glycerol-3-phosphate acyltransferase (C16:0), EC 2.3.1.15
   2 H+ + Glycerol-3-phosphate + Palmitoyl-ACP → ACP + 1-hexadecanoyl-sn-glycerol 3-phosphate  (cytosol)
   Genes: RCA23_RS08550 and RCA23_RS02880

62. 1-hexadecanoyl-sn-glycerol 3-phosphate O-acyltransferase (n-C16:0), EC 2.3.1.51
   H+ + Palmitoyl-ACP + 1-hexadecanoyl-sn-glycerol 3-phosphate → ACP + 1,2-dihexadecanoyl-sn-glycerol 3-phosphate  (cytosol)
   Genes: RCA23_RS06560

63. diacylglycerol kinase (n-C16:0), EC 2.7.1.107
   ATP + 1,2-Diacyl-sn-glycerol dihexadecanoyl ⇌ ADP + 1,2-dihexadecanoyl-sn-glycerol 3-phosphate  (cytosol)
   Genes: RCA23_RS11075

64. CDP-diacylglycerol synthetase (n-C16:0), EC 2.7.7.41
   CTP + 1,2-dihexadecanoyl-sn-glycerol 3-phosphate ⇌ PPi + H+ + CDP-1,2-dihexadecanoylglycerol  (cytosol)
   Genes: RCA23_RS07760

65. Phosphatidylserine syntase (n-C16:0), EC 2.7.8.8
   L-Serine + CDP-1,2-dihexadecanoylglycerol → CMP + 2 H+ + phosphatidylserine dihexadecanoyl  (cytosol)
   Genes: RCA23_RS11085

66. Phosphatidylserine decarboxylase (n-C16:0), EC 4.1.1.65
   2 H+ + phosphatidylserine dihexadecanoyl ⇌ CO2 + phosphatidylethanolamine dihexadecanoyl  (cytosol)
   Genes: RCA23_RS11070

67. Lysophospholipase L1 (2-acylglycerophosphoglycerol, n-C16:1) (periplasm), EC 3.1.1.5
   H2O + 1-Acyl-sn-glycero-3-phosphoglycerol hexadec-9-enoyl ⇌ H+ + Glycerophosphoglycerol + hexadecenoate  (cytosol)
   Genes: RCA23_RS05120

68. Glycerophosphodiester phosphodiesterase (Glycerophosphoglycerol), EC 3.1.4.46
   H2O + Glycerophosphoglycerol → H+ + Glycerol-3-phosphate + Glycerol  (cytosol)
   Genes: RCA23_RS11555 and RCA23_RS01755

69. Lysophospholipase L2 (2-acylglycerophosphoglycerol, n-C12:0), EC 3.1.1.5
   H2O + 2-Acyl-sn-glycero-3-phosphoglycerol dodecanoyl ⇌ H+ + ddca + Glycerophosphoglycerol  (cytosol)
   Genes: RCA23_RS05120

70. Lysophospholipase L1 (2-acylglycerophosphoethanolamine, n-C12:0) (periplasm), EC 3.1.1.5
   H2O + 1-Acyl-sn-glycero-3-phosphoethanolamine dodecanoyl ⇌ H+ + Glycerophosphoethanolamine + ddca  (cytosol)
   Genes: RCA23_RS05120

71. Lysophospholipase L2 (2-acylglycerophosphoethanolamine, n-C18:1), EC 3.1.1.5
   H2O + 2-Acyl-sn-glycero-3-phosphoethanolamine octadec-11-enoyl ⇌ H+ + Glycerophosphoethanolamine + octadecenoate  (cytosol)
   Genes: RCA23_RS05120

72. Lysophospholipase L2 (2-acylglycerophosphoethanolamine, n-C14:0), EC 3.1.1.5
   H2O + 2-Acyl-sn-glycero-3-phosphoethanolamine tetradecanoyl ⇌ H+ + Glycerophosphoethanolamine + Myristic acid  (cytosol)
   Genes: RCA23_RS05120

73. Lysophospholipase L2 (2-acylglycerophosphoethanolamine, n-C18:0), EC 3.1.1.5
   H2O + 2-Acyl-sn-glycero-3-phosphoethanolamine (n-C18:0) ⇌ H+ + Glycerophosphoethanolamine + ocdca  (cytosol)
   Genes: RCA23_RS05120

74. Lysophospholipase L1 (2-acylglycerophosphoethanolamine, n-C14:0) (periplasm), EC 3.1.1.5
   H2O + 1-Acyl-sn-glycero-3-phosphoethanolamine tetradecanoyl ⇌ H+ + Glycerophosphoethanolamine + Myristic acid  (cytosol)
   Genes: RCA23_RS05120

75. sn-Glycero-3-phosphoethanolamine glycerophosphohydrolase, EC 3.1.4.2, 3.1.4.46
   H2O + Glycerophosphoethanolamine → H+ + Glycerol-3-phosphate + Aminoethanol  (cytosol)
   Genes: RCA23_RS11555 and RCA23_RS01755

76. Lysophospholipase L1 (2-acylglycerophosphoethanolamine, n-C16:0) (periplasm), EC 3.1.1.5
   H2O + 1-Acyl-sn-glycero-3-phosphoethanolamine hexadecanoyl ⇌ H+ + Palmitate + Glycerophosphoethanolamine  (cytosol)
   Genes: RCA23_RS05120

77. Lysophospholipase L1 (2-acylglycerophosphoglycerol, n-C16:0) (periplasm), EC 3.1.1.5
   H2O + 1-Acyl-sn-glycero-3-phosphoglycerol hexadecanoyl ⇌ H+ + Palmitate + Glycerophosphoglycerol  (cytosol)
   Genes: RCA23_RS05120

78. Lysophospholipase L2 (2-acylglycerophosphoglycerol, n-C16:0), EC 3.1.1.5
   H2O + 2-Acyl-sn-glycero-3-phosphoglycerol hexadecanoyl ⇌ H+ + Palmitate + Glycerophosphoglycerol  (cytosol)
   Genes: RCA23_RS05120

79. Lysophospholipase L1 (2-acylglycerophosphoglycerol, n-C18:0) (periplasm), EC 3.1.1.5
   H2O + 1-Acyl-sn-glycero-3-phosphoglycerol octadecanoyl ⇌ H+ + ocdca + Glycerophosphoglycerol  (cytosol)
   Genes: RCA23_RS05120

80. Lysophospholipase L2 (2-acylglycerophosphoglycerol, n-C18:0), EC 3.1.1.5
   H2O + 2-Acyl-sn-glycero-3-phosphoglycerol octadecanoyl ⇌ H+ + ocdca + Glycerophosphoglycerol  (cytosol)
   Genes: RCA23_RS05120

81. Lysophospholipase L1 (2-acylglycerophosphoglycerol, n-C14:1) (periplasm), EC 3.1.1.5
   H2O + 1-Acyl-sn-glycero-3-phosphoglycerol tetradec-7-enoyl ⇌ H+ + Glycerophosphoglycerol + tetradecenoate  (cytosol)
   Genes: RCA23_RS05120

82. Lysophospholipase L2 (2-acylglycerophosphoglycerol, n-C14:0), EC 3.1.1.5
   H2O + 2-Acyl-sn-glycero-3-phosphoglycerol tetradecanoyl ⇌ H+ + Glycerophosphoglycerol + Myristic acid  (cytosol)
   Genes: RCA23_RS05120

83. Lysophospholipase L2 (2-acylglycerophosphoglycerol, n-C18:1), EC 3.1.1.5
   H2O + 2-Acyl-sn-glycero-3-phosphoglycerol octadec-11-enoyl ⇌ H+ + Glycerophosphoglycerol + octadecenoate  (cytosol)
   Genes: RCA23_RS05120

84. Lysophospholipase L1 (2-acylglycerophosphoglycerol, n-C12:0) (periplasm), EC 3.1.1.5
   H2O + 1-Acyl-sn-glycero-3-phosphoglycerol dodecanoyl ⇌ H+ + ddca + Glycerophosphoglycerol  (cytosol)
   Genes: RCA23_RS05120

85. Lysophospholipase L1 (2-acylglycerophosphoglycerol, n-C14:0) (periplasm), EC 3.1.1.5
   H2O + 1-Acyl-sn-glycero-3-phosphoglycerol tetradecanoyl ⇌ H+ + Glycerophosphoglycerol + Myristic acid  (cytosol)
   Genes: RCA23_RS05120

86. Lysophospholipase L1 (2-acylglycerophosphoglycerol, n-C18:1) (periplasm), EC 3.1.1.5
   H2O + 1-Acyl-sn-glycero-3-phosphoglycerol octadec-11-enoyl ⇌ H+ + Glycerophosphoglycerol + octadecenoate  (cytosol)
   Genes: RCA23_RS05120

87. Lysophospholipase L2 (2-acylglycerophosphoglycerol, n-C16:1), EC 3.1.1.5
   H2O + 2-Acyl-sn-glycero-3-phosphoglycerol hexadec-9-enoyl ⇌ H+ + Glycerophosphoglycerol + hexadecenoate  (cytosol)
   Genes: RCA23_RS05120

88. Lysophospholipase L2 (2-acylglycerophosphoethanolamine, n-C16:1), EC 3.1.1.5
   H2O + 2-Acyl-sn-glycero-3-phosphoethanolamine hexadec-9-enoyl ⇌ H+ + Glycerophosphoethanolamine + hexadecenoate  (cytosol)
   Genes: RCA23_RS05120

89. Lysophospholipase L1 (2-acylglycerophosphoethanolamine, n-C14:1) (periplasm), EC 3.1.1.5
   H2O + 1-Acyl-sn-glycero-3-phosphoethanolamine tetradec-7-enoyl ⇌ H+ + Glycerophosphoethanolamine + tetradecenoate  (cytosol)
   Genes: RCA23_RS05120

90. 1-tetradec-7-enoyl-sn-glycerol 3-phosphate O-acyltransferase (n-C14:1), EC 2.3.1.51
   H+ + Tetradecenoyl-ACP + 1-tetradec-7-enoyl-sn-glycerol 3-phosphate → ACP + 1,2-ditetradec-7-enoyl-sn-glycerol 3-phosphate  (cytosol)
   Genes: RCA23_RS06560

91. diacylglycerol kinase (n-C14:1), EC 2.7.1.107
   ATP + 1,2-Diacyl-sn-glycerol ditetradec-7-enoyl ⇌ ADP + 1,2-ditetradec-7-enoyl-sn-glycerol 3-phosphate  (cytosol)
   Genes: RCA23_RS11075

92. CDP-diacylglycerol synthetase (n-C14:1), EC 2.7.7.41
   CTP + 1,2-ditetradec-7-enoyl-sn-glycerol 3-phosphate ⇌ PPi + H+ + CDP-1,2-ditetradec-7-enoylglycerol  (cytosol)
   Genes: RCA23_RS07760

93. Phosphatidylserine syntase (n-C14:1), EC 2.7.8.8
   L-Serine + CDP-1,2-ditetradec-7-enoylglycerol → CMP + 2 H+ + phosphatidylserine ditetradec-7-enoyl  (cytosol)
   Genes: RCA23_RS11085

94. Phosphatidylserine decarboxylase (n-C14:1), EC 4.1.1.65
   2 H+ + phosphatidylserine ditetradec-7-enoyl ⇌ CO2 + phosphatidylethanolamine ditetradec-7-enoyl  (cytosol)
   Genes: RCA23_RS11070

95. 1-octadecanoyl-sn-glycerol 3-phosphate O-acyltransferase (n-C18:0), EC 2.3.1.51
   2 H+ + Octadecanoyl-ACP + 1-octadecanoyl-sn-glycerol 3-phosphate → ACP + 1,2-dioctadecanoyl-sn-glycerol 3-phosphate  (cytosol)
   Genes: RCA23_RS06560

96. CDP-diacylglycerol synthetase (n-C18:0), EC 2.7.7.41
   CTP + 1,2-dioctadecanoyl-sn-glycerol 3-phosphate ⇌ PPi + H+ + CDP-1,2-dioctadecanoylglycerol  (cytosol)
   Genes: RCA23_RS07760

97. Phosphatidylserine syntase (n-C18:0), EC 2.7.8.8
   L-Serine + CDP-1,2-dioctadecanoylglycerol → CMP + 2 H+ + phosphatidylserine dioctadecanoyl  (cytosol)
   Genes: RCA23_RS11085

98. Phosphatidylserine decarboxylase (n-C18:0), EC 4.1.1.65
   2 H+ + phosphatidylserine dioctadecanoyl ⇌ CO2 + phosphatidylethanolamine dioctadecanoyl  (cytosol)
   Genes: RCA23_RS11070

99. diacylglycerol kinase (n-C18:0), EC 2.7.1.107
   ATP + 1,2-Diacyl-sn-glycerol dioctadecanoyl ⇌ ADP + 1,2-dioctadecanoyl-sn-glycerol 3-phosphate  (cytosol)
   Genes: RCA23_RS11075

100. sn-Glycero-3-phosphocholine glycerophosphohydrolase, EC 3.1.4.2, 3.1.4.46
   H2O + Glycerophosphocholine → H+ + Glycerol-3-phosphate + Choline  (cytosol)
   Genes: RCA23_RS11555 and RCA23_RS01755

101. Lysophospholipase L2 (2-acylglycerophosphoglycerol, n-C14:1), EC 3.1.1.5
   H2O + 2-Acyl-sn-glycero-3-phosphoglycerol tetradec-7-enoyl → H+ + Glycerophosphoglycerol + tetradecenoate  (cytosol)
   Genes: RCA23_RS05120

102. Lysophospholipase L2 (2-acylglycerophosphoethanolamine, n-C14:1), EC 3.1.1.5
   H2O + 2-Acyl-sn-glycero-3-phosphoethanolamine tetradec-7-enoyl → H+ + Glycerophosphoethanolamine + tetradecenoate  (cytosol)
   Genes: RCA23_RS05120

103. Lysophospholipase L1 (2-acylglycerophosphoethanolamine, n-C18:0) (periplasm), EC 3.1.1.5
   H2O + H+ + L-2-Lysophosphatidylethanolamine → Glycerophosphoethanolamine + ocdca  (cytosol)
   Genes: RCA23_RS05120

104. Lysophospholipase L2 (2-acylglycerophosphotidate, n-C14:1), EC 3.1.1.5
   H2O + 2-tetradec-7-enoyl-sn-glycerol 3-phosphate → 2 H+ + Glycerol-3-phosphate + tetradecenoate  (cytosol)
   Genes: RCA23_RS05120